A KEGG organism pathway
Organism: Methylobacterium sp. AMS5 (Prokaryotes > Bacteria > Alphaproteobacteria > Methylobacterium)
The steps and any description are KEGG's general ones. This genome's genes are matched to them by orthology.

Reaction sequence 1 (genes listed for only part of it):
1) Toluene => Benzyl alcohol. Reaction R02550. No gene is listed for this step.
2) Benzyl alcohol => Benzaldehyde. Benzyl alcohol + NAD+ <=> Benzaldehyde + NADH + H+ (R01763, EC 1.1.1.90). Catalysed by aryl-alcohol dehydrogenase: Y590_22190.
3) Benzaldehyde => Benzoate. Benzaldehyde + NAD+ + H2O <=> Benzoate + NADH + H+ (R01419, EC 1.2.1.28). Catalysed by benzaldehyde dehydrogenase (NAD): Y590_19205.

Further reactions:
* 3-Hydroxybenzaldehyde => 3-Hydroxybenzoate. 3-Hydroxybenzaldehyde + NAD+ + H2O <=> 3-Hydroxybenzoate + NADH + H+ (R07667, EC 1.2.1.28). Catalysed by benzaldehyde dehydrogenase (NAD): Y590_19205.
* 4-Hydroxybenzaldehyde => 4-Hydroxybenzoate. 4-Hydroxybenzaldehyde + NAD+ + H2O <=> 4-Hydroxybenzoate + NADH + H+ (R01293, EC 1.2.1.28). Catalysed by benzaldehyde dehydrogenase (NAD): Y590_19205.
* 3-Chloro-2-methyldienelactone => 3-Chloro-2-methylmaleylacetate. 3-Chloro-2-methyldienelactone + H2O <=> 3-Chloro-2-methylmaleylacetate (R09220, EC 3.1.1.45). Catalysed by carboxymethylenebutenolidase: Y590_08635.
* 2-Chloro-5-methyl-cis-dienelactone => 2-Chloro-5-methylmaleylacetate. 2-Chloro-5-methyl-cis-dienelactone + H2O <=> 2-Chloro-5-methylmaleylacetate (R09222, EC 3.1.1.45). Catalysed by carboxymethylenebutenolidase: Y590_08635.

The pathway described above: Toluene degradation - Methylobacterium sp. AMS5
KEGG pathway meta00623
Class: Metabolism > Xenobiotics biodegradation and metabolism
